Reactions with no subsystem in an organism or community that the file does not name (part 1 of 2)
Subsystem of iGB555_fixed (opencobra/m_model_collection), a genome-scale metabolic model of an organism or community that the file does not name. It holds 513 reactions.

reaction | equation | compartment | EC | gene rule | PMID
NMB2028 | ATP + GLUCA ⇌ ADP + H + 6PG | no Compartment | - | - | -
NMB0015 | NADP + 6PG ⇌ NADPH + RU5P + CO2 | no Compartment | - | - | -
NMB1511 | RU5P ⇌ R5P | no Compartment | - | - | -
NMB1457_1 | X5P + R5P ⇌ GAP + S7P | no Compartment | - | - | -
NMB1887 | GAP ⇌ GLP | no Compartment | - | - | -
NMB1869 | GAP + GLP ⇌ F16P | no Compartment | - | - | -
NMB1060 | F16P + H2O → F6P + Phosphate | no Compartment | - | - | -
NMB0334 | G6P ⇌ F6P | no Compartment | - | - | -
NMB1457_2 | GAP + F6P ⇌ X5P + H + E4P | no Compartment | - | - | -
NMB0351 | GAP + H + S7P ⇌ F6P + E4P | no Compartment | - | - | -
NMB0307 | H2O + PEP + H + E4P ⇌ DHDOAH7P + Phosphate | no Compartment | - | - | -
NMB1814 | DHDOAH7P ⇌ DHQA + H + Phosphate | no Compartment | - | - | -
NMB1446 | DHQA ⇌ DHSKMA + H2O | no Compartment | - | - | -
NMB0358 | NADPH + H + DHSKMA ⇌ NADP + SKMA | no Compartment | - | - | -
NMB1813 | ATP + SKMA → ADP + SH3P | no Compartment | - | - | -
NMB1432 | PEP + SH3P ⇌ H + Phosphate + CV3SKMA | no Compartment | - | - | -
NMB1680 | CV3SKMA → CHOR + Phosphate | no Compartment | - | - | -
NMB0446_1 | CHOR ⇌ PRE | no Compartment | - | - | -
NMB0446_2 | H + PRE → H2O + CO2 + PHEPYR | no Compartment | - | - | -
NMB1678_1 | GLU + PHEPYR ⇌ PHE + AKG + H | no Compartment | - | - | -
NMB0920 | NADP + ICIT ⇌ NADPH + AKG + CO2 | no Compartment | - | - | -
NMB0955_1 | AKG + ThPP → HPThPP + CO2 | no Compartment | - | - | -
NMB0955_2 | LA + HPThPP → ThPP + SUCDHLA | no Compartment | - | - | -
NMB0956 | COA + SUCDHLA → SUCCOA + DHLA | no Compartment | - | - | -
NMB0957 | NAD + H + DHLA ⇌ NADH + LA | no Compartment | - | - | -
NMB1341_2 | HEThPP + LA → ACDHLA + ThPP | no Compartment | - | - | -
NMB1342 | ACDHLA + COA → H + ACCOA + DHLA | no Compartment | - | - | -
NMB0954 | H2O + OXA + ACCOA ⇌ CIT + H + COA | no Compartment | - | - | -
NMB0433 | CIT ⇌ ACO + H2O | no Compartment | - | - | -
NMB1572 | ACO + H2O ⇌ ICIT | no Compartment | - | - | -
LUMP01 | NADP + CIT → NADPH + AKG + CO2 | no Compartment | - | - | -
NMB1710 | NH3 + AKG + 2 H + NADPH ⇌ NADP + GLU + H2O | no Compartment | - | - | -
NMB1476 | NH3 + NADH + AKG + 2 H ⇌ NAD + GLU + H2O | no Compartment | - | - | -
NMB0458 | GLU ⇌ DGLU | no Compartment | - | - | -
NMB0420 | ATP + DGLU + UDPNAMA ⇌ ADP + UDPNAMAG + Phosphate | no Compartment | - | - | -
NMB0414 | ATP + UDPNAMAG + mDAP → ADP + H + UDPNAMAyGP + Phosphate | no Compartment | - | - | -
NMB0416 | ATP + ALAALA + UDPNAMAyGP → ADP + UDPNAMAGcLAAla + H + Phosphate | no Compartment | - | - | -
NMB0418 | UDPNAMAGcLAAla + UNDP → UND-PP-NAMAGPAALA + 2 H + UMP | no Compartment | - | - | -
NMB0824 | OIP ⇌ UMP + CO2 | no Compartment | - | - | -
NMB1300_1 | ATP + UMP ⇌ ADP + UDP | no Compartment | - | - | -
NMB0774 | UMP + PPi ⇌ H + PRPP + URA | no Compartment | - | - | -
NMB0875 | ATP + R5P ⇌ H + PRPP + AMP | no Compartment | - | - | -
NMB1579 | ATP + H + PRPP ⇌ PRIBATP + PPi | no Compartment | - | - | -
NMB0603 | PRIBATP + H2O → PRIBAMP + PPi | no Compartment | - | - | -
NMB0627 | PRIBAMP + H2O → PRIBFAICARP | no Compartment | - | - | -
NMB0629 | H + PRIBFAICARP → PRIBUFAICARP | no Compartment | - | - | -
NMB0626 | PRIBUFAICARP + GLN → IGLRP + H + GLU + AICAR | no Compartment | - | - | -
NMB0284_1 | SCAIR ⇌ H + FUM + AICAR | no Compartment | - | - | -
NMB0983_1 | FTHF + AICAR ⇌ FAICAR + THF | no Compartment | - | - | -
NMB0983_2 | FAICAR ⇌ H2O + IMP | no Compartment | - | - | -
NMB0815 | ASP + GTP + IMP ⇌ ASUC + 2 H + Phosphate + GDP | no Compartment | - | - | -
NMB0284_2 | ASUC ⇌ FUM + AMP | no Compartment | - | - | -
NMB0950 | FAD + SUC ⇌ FADH2 + FUM | no Compartment | - | - | -
NMB0951_1 | UQONE + SUC ⇌ UQOL + FUM | no Compartment | - | - | -
NMB1458 | H2O + FUM ⇌ MAL | no Compartment | - | - | -
NMB2096 | FAD + MAL → FADH2 + OXA | no Compartment | - | - | -
NMB0540 | OXA + GLU ⇌ AKG + ASP | no Compartment | - | - | -
prolineHydroxylase | AKG + O2 + PRO → SUC + CO2 + 4HPRO | no Compartment | - | - | -
NMB0401_3 | FAD + 4HPRO ⇌ FADH2 + 1PYR3H5C | no Compartment | - | - | -
NMB0401_4 | NAD + 1PYR3H5C + 2 H2O ⇌ NADH + H + E4HGLU | no Compartment | - | - | -
4hydroxyglutamateTransaminase | AKG + E4HGLU ⇌ GLU + 4H2KG | no Compartment | - | - | -
NMB1394_2 | 4H2KG ⇌ PYR + GLYO | no Compartment | - | - | -
NMB0029_2 | NAD + GLYCLT ⇌ NADH + 2 H + GLYO | no Compartment | - | - | -
NMB0089 | ADP + PEP + H ⇌ ATP + PYR | no Compartment | - | - | -
NMB0618 | ATP + PYR + H2O ⇌ PEP + 2 H + Phosphate + AMP | no Compartment | - | - | -
NMB1285 | 2-PG ⇌ PEP + H2O | no Compartment | - | - | -
NMB2061 | PEP + H2O + CO2 → OXA + H + Phosphate | no Compartment | - | - | -
NMB0392_1 | O2 + H2O + ASP ⇌ NH3 + OXA + H + H2O2 | no Compartment | - | - | -
NMB0011 | PEP + 5 H + UDPNAG ⇌ UDPNAGEP + Phosphate | no Compartment | - | - | -
NMB0811 | NADPH + H + UDPNAGEP ⇌ NADP + UDPNAM | no Compartment | - | - | -
NMB0423 | ATP + ALA + UDPNAM → ADP + Phosphate + UDPNAMA | no Compartment | - | - | -
NMB1283 | PEP + H + H2O + A5P ⇌ MANOSAP + Phosphate | no Compartment | - | - | -
NMB0353 | H2O + MANOSAP ⇌ 2 H + Phosphate + MANOSA | no Compartment | - | - | -
NMB0675 | CTP + 2 H + MANOSA ⇌ PPi + CMPKDO | no Compartment | - | - | -
NMB0014_1 | CMPKDO + Lipid-IV-(A) ⇌ KDO-LIPID-IV-(A) + CMP | no Compartment | - | - | -
NMB0014_2 | KDO-LIPID-IV-(A) + CMPKDO ⇌ KDO2-LIPID-IV-(A) + CMP | no Compartment | - | - | -
NMB1418_1 | KDO2-LIPID-IV-(A) + C12:0ACP ⇌ ACP + KDO2-(C12:O)-LIPID-IV(A) | no Compartment | - | - | -
NMB1918 | ACP + MALCOA ⇌ H + COA + MALACP | no Compartment | - | - | -
NMB1916 | MALACP + ACACP → CO2 + ACP + ACOACACP | no Compartment | - | - | -
NMB0219 | ACCOA + ACP ⇌ COA + ACACP | no Compartment | - | - | -
LUMP41 | 4 NADH + 5 NADPH + 14 H + 5 MALACP + ACACP → 5 NADP + 5 ACP + C12:0-3OHACP + 4 NAD + 4 H2O + 5 CO2 | no Compartment | - | - | -
NMB0178 | C12:0-3OHACP + UDPNAG ⇌ ACP + UDP-3-O-(C12:O-3OH)-NAG | no Compartment | - | - | -
NMB1418_2 | C12:0ACP + KDO2-(C12:O)-LIPID-IV(A) ⇌ KDO2-LIPID-A + ACP | no Compartment | - | - | -
NMB0452 | Apo-ACP + COA ⇌ ACP + PAP | no Compartment | - | - | -
acpD | H2O + ACP ⇌ Apo-ACP + PANT4P | no Compartment | - | - | -
NMB1658_2 | H + 4PPANT-CYS ⇌ CO2 + PANT4P | no Compartment | - | - | -
NMB2019 | ATP + 2 H + PANT4P → PPi + PPCOA | no Compartment | - | - | -
coaE | ATP + PPCOA → ADP + H + COA | no Compartment | - | - | -
LUMP40 | ATP + ACCOA + H2O + CO2 + ACP → ADP + COA + 2 H + Phosphate + MALACP | no Compartment | - | - | -
LUMP42 | 5 NADH + 5 NADPH + 15 H + 5 MALACP + ACACP → 5 NADP + C12:0ACP + 5 ACP + 5 NAD + 5 H2O + 5 CO2 | no Compartment | - | - | -
LUMP50 | GL3P + 0.64139 C16:1ACP + 0.0286 C18:0ACP + 0.01908 C12:0ACP + 0.97834 C16:0ACP + 0.25498 C18:1ACP + 0.07762 C14:0ACP → 2 ACP + PA | no Compartment | - | - | -
NMB0185 | CTP + PA ⇌ CDPDG + PPi | no Compartment | - | - | -
NMB1318 | SER + CDPDG ⇌ CMP + PS | no Compartment | - | - | -
NMB0963 | PS → PE + CO2 | no Compartment | - | - | -
NMB0464 | PE + H2O → R-ACP + LPE | no Compartment | - | - | -
LUMP69 | 0.71561 PE + 0.17525 PG + 0.10913 PA → Lipid | no Compartment | - | - | -
LUMP70 | 13.27 ATP + 0.00305 LPS + 0.0406 RNA + 0.9251 PROT + 0.00297 PEPTIDO + 0.00249 DNA + 13.27 H2O + 0.0258 Lipid → 13.27 ADP + 13.27 H + 13.27 Phosphate + BIOMASS | no Compartment | - | - | -
NMB1588 | CDPDG + GL3P ⇌ PGP + CMP | no Compartment | - | - | -
NMB0386 | PGP + H2O ⇌ PG + Phosphate | no Compartment | - | - | -
cardiolipinSynthase | CDPDG + PG → CL + CMP | no Compartment | - | - | -
LUMP51 | SER + CDPDG → PE + CO2 + CMP | no Compartment | - | - | -
LUMP52 | CDPDG + H2O + GL3P → CMP + PG + Phosphate | no Compartment | - | - | -
LUMP56 | G1P + 7 H + 2 S7P + 2 C14:0-3OHACP + UTP + 2 CTP + ACA + 2 C12:0-3OHACP + 4 ATP + 2 PEP + 3 UDPNAG + 2 C12:0ACP + NH3 + 2 RU5P + 9 H2O → LPS + 5 PPi + 4 Phosphate + 2 CMP + 4 ADP + 3 UDP + 2 ACE + UMP + 6 ACP | no Compartment | - | - | -
NMB0435 | ADP + AC-P ⇌ ATP + ACE | no Compartment | - | - | -
NMB1555 | ATP + ACE + H + COA ⇌ ACCOA + PPi + AMP | no Compartment | - | - | -
NMB0631 | ACCOA + Phosphate ⇌ AC-P + COA | no Compartment | - | - | -
NMB1876 | GLU + ACCOA ⇌ ACGLU + H + COA | no Compartment | - | - | -
NMB1074 | ATP + ACGLU ⇌ ADP + ACGLU5P | no Compartment | - | - | -
NMB1787 | NADPH + H + ACGLU5P ⇌ ACGLU5SA + Phosphate + NADP | no Compartment | - | - | -
NMB1371 | ACGLU5SA + GLU ⇌ AKG + ACORN | no Compartment | - | - | -
NMB2005 | GLU + ACORN → ACGLU + ORN | no Compartment | - | - | -
NMB1573 | CARBP + ORN ⇌ H + Phosphate + CTL | no Compartment | - | - | -
NMB2129 | ATP + ASP + CTL ⇌ ARGSUC + H + PPi + AMP | no Compartment | - | - | -
NMB0637 | ARGSUC ⇌ ARG + FUM | no Compartment | - | - | -
NMB0468 | ARG ⇌ AGM + CO2 | no Compartment | - | - | -
NMB0469 | AGM + H2O ⇌ Urea + PUT | no Compartment | - | - | -
NMB1976_2 | ORN ⇌ CO2 + PUT | no Compartment | - | - | -
NMB1506 | ATP + ARG + tRNAarg ⇌ ARGTRNA + PPi + AMP | no Compartment | - | - | -
LUMP68 | 0.048 GLN + 0.054 LYS + 0.051 ASP + 0.076 GLU + 0.009 CYS + 0.093 GLY + 0.047 THR + 0.035 PRO + 0.051 ARG + 3.306 H2O + 0.044 SER + 0.048 ILE + 0.019 TYR + 4.306 ATP + 0.033 PHE + 0.149 ALA + 0.012 TRP + 0.076 LEU + 0.018 HIS + 0.026 MET + 0.04 ASN + 0.072 VAL → 4.306 ADP + PROT + 3.551 H + 4.306 Phosphate | no Compartment | - | - | -
161 | PROT → PROT_ext | no Compartment | - | - | -
NMB1029 | NH3 + H + FUM ⇌ ASP | no Compartment | - | - | -
NMB1688 | NH3 + ASP ⇌ ASN + H2O | no Compartment | - | - | -
NMB1425_1 | ATP + ASN + tRNAasn ⇌ ASNTRNA + PPi + AMP | no Compartment | - | - | -
NMB1498 | ATP + ASP ⇌ ADP + 4PASP | no Compartment | - | - | -
NMB2079 | NADPH + H + 4PASP ⇌ NADP + ASP4SA + Phosphate | no Compartment | - | - | -
NMB1228 | NADPH + H + ASP4SA ⇌ HSER + NADP | no Compartment | - | - | -
NMB2029 | HSER + ATP ⇌ ADP + PHSER + H | no Compartment | - | - | -
NMB1046 | PHSER + H2O ⇌ THR + H + Phosphate | no Compartment | - | - | -
NMB0878 | THR → NH3 + OBUT | no Compartment | - | - | -
NMB1577 | OBUT + H + PYR ⇌ ACOHBUT + CO2 | no Compartment | - | - | -
NMB1574_1 | NADPH + ACOHBUT + 2 H ⇌ NADP + DHMOP | no Compartment | - | - | -
NMB1150_1 | DHMOP ⇌ H + H2O + OMP | no Compartment | - | - | -
NMB0337_1 | GLU + OMP ⇌ AKG + H + ILE | no Compartment | - | - | -
NMB0864 | GLU + 2 H + SUCOHEPA ⇌ AKG + SUCDAP | no Compartment | - | - | -
NMB1640 | GLU + 3POPYR ⇌ AKG + H + OPSER | no Compartment | - | - | -
NMB0337_2 | IVA + GLU ⇌ VAL + AKG + H | no Compartment | - | - | -
NMB0337_3 | GLU + MOPA ⇌ AKG + H + LEU | no Compartment | - | - | -
NMB1582 | IAOLP + GLU ⇌ HISOLP + AKG + H | no Compartment | - | - | -
NMB1678_2 | GLU + HPHEPYR ⇌ TYR + AKG + H | no Compartment | - | - | -
PHTHR | OHPB + GLU ⇌ PHTHR + AKG | no Compartment | - | - | -
LUMP02 | NAD + AKG + H + COA → NADH + CO2 + SUCCOA | no Compartment | - | - | -
NMB0959 | ADP + Phosphate + SUCCOA ⇌ ATP + SUC + H + COA | no Compartment | - | - | -
NMB1530 | H2O + SUCDAP ⇌ DAP + 2 H + SUC | no Compartment | - | - | -
NMB0760 | DAP ⇌ mDAP | no Compartment | - | - | -
NMB1976_1 | H + mDAP ⇌ LYS + CO2 | no Compartment | - | - | -
NMB1425_2 | ATP + LYS + tRNAlys ⇌ LYSTRNA + PPi + AMP | no Compartment | - | - | -
LUMP55 | 3.8 ALA + 0.504 ACCOA + 12.6 ATP + 1.4 PEP + 1.4 GLU + 2.8 UDPNAG + 1.4 mDAP + 1.4 NH3 + 1.4 NADPH + 1.4 H2O → 1.4 NADP + 11.2 Phosphate + 12.6 ADP + 0.504 COA + PEPTIDO + 2.8 UTP | no Compartment | - | - | -
NMB1307_5 | ATP + UDP ⇌ ADP + UTP | no Compartment | - | - | -
NMB1554 | ATP + UTP + GLN + H2O → ADP + CTP + H + GLU + Phosphate | no Compartment | - | - | -
NMB1307_6 | ADP + CTP ⇌ ATP + CDP | no Compartment | - | - | -
NMB1288_4 | RTR + CDP + H ⇌ OTR + H2O + dCDP | no Compartment | - | - | -
NMB1155 | RTR + PAPS ⇌ SO3 + 2 H + OTR + PAP | no Compartment | - | - | -
NMB1288_1 | ADP + RTR + H ⇌ OTR + H2O + dADP | no Compartment | - | - | -
NMB1288_3 | RTR + UDP ⇌ H2O + dUDP + OTR | no Compartment | - | - | -
NMB1324 | NADPH + H + OTR ⇌ RTR + NADP | no Compartment | - | - | -
NMB1288_2 | RTR + H + GDP → dGDP + H2O + OTR | no Compartment | - | - | -
NMB1307_3 | ATP + dGDP → ADP + dGTP + H | no Compartment | - | - | -
LUMP66 | 0.25764 dGTP + 0.24236 dATP + 0.25764 dCTP + 1.372 ATP + 0.24236 dTTP + 2.372 H2O → 1.372 ADP + DNA + 1.372 H + PPi + 1.372 Phosphate | no Compartment | - | - | -
LUMP17 | 2 ATP + RTR + SO4 + H2O → H + PPi + Phosphate + ADP + SO3 + OTR + AMP | no Compartment | - | - | -
NMB1190 | 3 NADPH + 5 H + SO3 ⇌ H2S + 3 NADP + 3 H2O | no Compartment | - | - | -
NMB0802 | H2S + ACHSER ⇌ ACE + 2 H + HCYS | no Compartment | - | - | -
NMB0763 | H2S + ACSER ⇌ ACE + H + CYS | no Compartment | - | - | -
122 | ACE + NADH + 2 H ⇌ NAD + ACA + H2O | no Compartment | - | - | -
ethanolamineAmmoniaLyase | NH3 + ACA → ETHA | no Compartment | - | - | -
ATPethanolamineOphosphotransferase | ATP + H + ETHA → ADP + ETHAP | no Compartment | - | - | -
NMB0546_1 | NADH + H + ACA ⇌ NAD + ETH | no Compartment | - | - | -
159 | ETH → ETH_ext | no Compartment | - | - | -
acetaldehydeDehydrogenase | NADH + H + ACCOA ⇌ NAD + ACA + COA | no Compartment | - | - | -
pyruvateDehydrogenase_cytochrome | PYR + H2O + UQONE ⇌ ACE + CO2 + UQOL | no Compartment | - | - | -
NMB2133 | ACE + H → ACE_ext + H_ext | no Compartment | - | - | -
NMB0535 | H_ext + GLC_ext → H + GLC | no Compartment | - | - | -
NMB0389 | GLC ⇌ aGLC | no Compartment | - | - | -
NMB1390 | ATP + aGLC ⇌ ADP + H + G6P | no Compartment | - | - | -
NMB1392 | NADP + G6P ⇌ NADPH + H + GLAC6P | no Compartment | - | - | -
NMB1391 | GLAC6P + H2O → H + 6PG | no Compartment | - | - | -
NMB1393 | 6PG ⇌ HD6PG + H2O | no Compartment | - | - | -
NMB1394_1 | HD6PG ⇌ GAP + PYR | no Compartment | - | - | -
NMB0207 | NAD + GAP + Phosphate ⇌ NADH + H + 3PGLP | no Compartment | - | - | -
NMB0010 | ADP + H + 3PGLP ⇌ ATP + 3PG | no Compartment | - | - | -
NMB1604 | 3PG ⇌ H + 2-PG | no Compartment | - | - | -
serA | NAD + 3PG ⇌ NADH + H + 3POPYR | no Compartment | - | - | -
NMB1268 | ADP + 3PG + H ⇌ ATP + GAT | no Compartment | - | - | -
NMB0029_1 | NAD + GAT ⇌ NADH + H + HOPYR | no Compartment | - | - | -
hydroxypyruvateLAlanineTransaminase | ALA + HOPYR ⇌ SER + H + PYR | no Compartment | - | - | -
NMB1341_1 | ThPP + PYR → HEThPP + CO2 | no Compartment | - | - | -
NMB0997 | NAD + DLAC ⇌ NADH + H + PYR | no Compartment | - | - | -
NMB1377_1 | NAD + LLAC ⇌ NADH + H + PYR | no Compartment | - | - | -
NMB1377_2 | LLAC + FIC ⇌ FOC + PYR | no Compartment | - | - | -
NMB1723 | 4 FOC + O2 + 4 H → 2 H2O + 4 FIC | no Compartment | - | - | -
NMB2051 | UQOL + 2 FIC → 2 FOC + UQONE | no Compartment | - | - | -
NMB1623_1 | NO2 + FOC + 2 H → NO + H2O + FIC | no Compartment | - | - | -
NMB1622 | 2 NO + H + NADH ⇌ NAD + N2O + H2O | no Compartment | - | - | -
NMB0241 | NADH + UQONE ⇌ NAD + UQOL | no Compartment | - | - | -
NMB2030_2 | 2-Octaprenyl-3-methyl-5-hydroxy-6-methoxy-1,4-benzoQUIN + S-Adenosyl-L-MET ⇌ UQONE + S-Adenosyl-L-Hcys | no Compartment | - | - | -
NMB2030_1 | S-Adenosyl-L-MET + 2-Octaprenyl-6-hydroxyphenol ⇌ 2 2-Octaprenyl-6-methoxyphenol + S-Adenosyl-L-Hcys | no Compartment | - | - | -
ubiH | 2 2-Octaprenyl-6-methoxyphenol + 2 O2 → 2 2-Octaprenyl-6-methoxy-1,4-benzoQUIN + 2 H2O | no Compartment | - | - | -
NMB0743 | 2-Octaprenyl-6-methoxy-1,4-benzoQUIN + S-Adenosyl-L-MET ⇌ S-Adenosyl-L-Hcys + 2-Octaprenyl-3-methyl-6-methoxy-1,4-benzoQUIN | no Compartment | - | - | -
ubiF | 2 O2 + 2 2-Octaprenyl-3-methyl-6-methoxy-1,4-benzoQUIN → 2 H2O + 2 2-Octaprenyl-3-methyl-5-hydroxy-6-methoxy-1,4-benzoQUIN | no Compartment | - | - | -
27 | NAD + LAC ⇌ NADH + H + PYR | no Compartment | - | - | -
NMB0671_1 | NAD + MAL ⇌ NADH + PYR + CO2 | no Compartment | - | - | -
NMB0929 | PYR + ASP4SA ⇌ DHDPIC + H + 2 H2O | no Compartment | - | - | -
NMB0203 | DHDPIC + NADH + H → THDPIC + NAD | no Compartment | - | - | -
NMB0335 | THDPIC + H2O + SUCCOA ⇌ H + SUCOHEPA + COA | no Compartment | - | - | -
NMB0204 | DHDPIC + NADPH + H → THDPIC + NADP | no Compartment | - | - | -
NMB1576 | H + 2 PYR ⇌ ACOLAC + CO2 | no Compartment | - | - | -
NMB1574_2 | NADPH + H + ACOLAC ⇌ NADP + DHMBUT | no Compartment | - | - | -
NMB1150_2 | DHMBUT ⇌ IVA + H2O | no Compartment | - | - | -
NMB1070 | ACCOA + IVA + H2O → 2IPMAL + H + COA | no Compartment | - | - | -
NMB1034 | 2IPMAL ⇌ IPMALEA + H2O | no Compartment | - | - | -
NMB1036 | IPMALEA + H2O ⇌ 3IPMAL | no Compartment | - | - | -
NMB1031 | NAD + 3IPMAL ⇌ NADH + CO2 + MOPA | no Compartment | - | - | -
NMB1823 | VAL + PYR ⇌ ALA + IVA | no Compartment | - | - | -
NMB1651 | ALA ⇌ DALA | no Compartment | - | - | -
NMB0424 | ATP + 2 DALA → ADP + ALAALA + H + Phosphate | no Compartment | - | - | -
NMB0472 | ALA + 6-Carboxyhexanoyl-COA → H + CO2 + COA + 8-Amino-7-oxononanoate | no Compartment | - | - | -
NMB0732 | H + 8-Amino-7-oxononanoate + S-Adenosyl-L-MET → S-Adenosyl-4-methylthio-2-oxobutanoate + 7,8-Diaminononanoate | no Compartment | - | - | -
NMB0733 | ATP + 7,8-Diaminononanoate + CO2 → ADP + Dethiobiotin + 2 H + Phosphate | no Compartment | - | - | -
NMB1146 | Dethiobiotin + S → 2 H + Biotin | no Compartment | - | - | -
NMB1595 | ATP + ALA + tRNAala ⇌ ALATRNA + PPi + AMP | no Compartment | - | - | -
NMB0870 | IVA + H2O + METHF ⇌ 2HPAN + THF | no Compartment | - | - | -
2dehydropantoate2reductase | NADPH + H + 2HPAN → PAN + NADP | no Compartment | - | - | -
NMB0871 | PAN + ATP + H + beta_ALA ⇌ PPi + PANT + AMP | no Compartment | - | - | -
pantothenateKinase | ATP + PANT ⇌ ADP + H + 4PPANT | no Compartment | - | - | -
NMB1658_1 | ATP + CYS + 4PPANT ⇌ ADP + 4PPANT-CYS + Phosphate | no Compartment | - | - | -
NMB0944_1 | 5MTHF + HCYS ⇌ THF + MET | no Compartment | - | - | -
NMB0944_2 | 5MTHPGLU + HCYS ⇌ THPGLU + MET | no Compartment | - | - | -
NMB0379 | Coproporphyrinogen-III + 2 S-Adenosyl-L-MET ⇌ 2 5-Deoxyadenosine + Protoporphyrinogen-IX + 2 CO2 + 2 MET | no Compartment | - | - | -
NMB0030 | ATP + tRNAmet + MET ⇌ PPi + METTRNA + AMP | no Compartment | - | - | -
NMB0111 | H2O + FTHF + METTRNA ⇌ tRNAfmet + THF | no Compartment | - | - | -
NMB1055 | SER + THF ⇌ METHF + H2O + GLY | no Compartment | - | - | -
NMB2151 | ATP + PRA + GLY ⇌ ADP + GAR + Phosphate | no Compartment | - | - | -
NMB1566 | GAR + FTHF ⇌ H + FGAR + THF | no Compartment | - | - | -
NMB1996 | ATP + GLN + H2O + FGAR → ADP + FGAM + H + GLU + Phosphate | no Compartment | - | - | -
NMB1252 | ATP + FGAM → ADP + AIR + Phosphate | no Compartment | - | - | -
NMB1019 | AIR + CO2 ⇌ H + CAIR | no Compartment | - | - | -
NMB0757 | ATP + ASP + CAIR ⇌ ADP + SCAIR + H + Phosphate | no Compartment | - | - | -
NMB0359_1 | NH3 + ATP + GLU ⇌ ADP + GLN + H + Phosphate | no Compartment | - | - | -
NMB1849 | 2 ATP + GLN + 2 H2O + CO2 ⇌ 2 ADP + CARBP + H + GLU + Phosphate | no Compartment | - | - | -
NMB0106 | CARBP + ASP ⇌ Phosphate + CARBASP | no Compartment | - | - | -
NMB0682 | CARBASP ⇌ HOA + H2O | no Compartment | - | - | -
NMB0221 | HOA + O2 ⇌ OA + H2O2 | no Compartment | - | - | -
NMB1874 | OA + H + PRPP ⇌ OIP + PPi | no Compartment | - | - | -
LUMP10 | 2 ATP + CARBP + 2 GLU + NADPH + ASP → NADP + H + PPi + 2 Phosphate + ADP + AKG + FUM + AMP + ARG | no Compartment | - | - | -
LUMP35 | PRPP + CARBP + H + O2 + ASP → PPi + Phosphate + UMP + H2O + CO2 + H2O2 | no Compartment | - | - | -
NMB1069 | ATP + GLU → ADP + GLU5P | no Compartment | - | - | -
NMB1068 | GLU5P + NADPH ⇌ NADP + GLUSA + Phosphate | no Compartment | - | - | -
GLUSA_PYR5C | GLUSA ⇌ H2O + PYR5C | no Compartment | - | - | -
NMB0055_1 | NADPH + H + PYR5C ⇌ NADP + PRO | no Compartment | - | - | -
NMB0055_2 | NADH + H + PYR5C ⇌ NAD + PRO | no Compartment | - | - | -
NMB0401_1 | FAD + PRO ⇌ FADH2 + PYR5C | no Compartment | - | - | -
NMB0401_2 | NAD + 2 H2O + PYR5C ⇌ NADH + H + GLU | no Compartment | - | - | -
NMB1021_1 | CHOR + GLN + H ⇌ GLU + PYR + ANT | no Compartment | - | - | -
NMB1021_2 | NH3 + CHOR + H ⇌ H2O + PYR + ANT | no Compartment | - | - | -
NMB0967 | PRPP + ANT ⇌ PRIBANT + PPi | no Compartment | - | - | -
NMB0688 | PRIBANT → PHEARIBU5P | no Compartment | - | - | -
NMB0275 | PHEARIBU5P + H → INDOGLRP + H2O + CO2 | no Compartment | - | - | -
NMB0678_1 | INDOGLRP ⇌ INDO + GAP | no Compartment | - | - | -
NMB1867 | GAP + PYR ⇌ DXYL5P + CO2 | no Compartment | - | - | -
NMB0448 | DXYL5P + 1-amino-propan-2-one-3-phosphate ⇌ 2 H2O + PDX5P + Phosphate | no Compartment | - | - | -
PYROX5P | O2 + PDX5P ⇌ PYROX5P + H2O2 | no Compartment | - | - | -
NMB1360 | NH3 + PYROX5P + H2O2 ⇌ Pyridoxamine-P + O2 + H2O | no Compartment | - | - | -
LUMP04 | GAP + H2O + GLP → F6P + Phosphate | no Compartment | - | - | -